# Cardiolipin Biosynthesis CL(22:5(7Z,10Z,13Z,16Z,19Z)/16:0/20:3(11Z,14Z,17Z)/22:5(7Z,10Z,13Z,16Z,19Z)) (SMP0234124)

Organism: Homo sapiens
Category: Metabolite Pathway / Metabolic

## Description
Cardiolipin (CL) is an important component of the inner mitochondrial membrane where it constitutes about 20% of the total lipid composition. It is essential for the optimal function of numerous enzymes that are involved in mitochondrial energy metabolism (Wikipedia). Cardiolipin biosynthesis occurs mainly in the mitochondria, but there also exists an alternative synthesis route for CDP-diacylglycerol that takes place in the endoplasmic reticulum. This second route may supplement this pathway. All membrane-localized enzymes are coloured dark green in the image. First, dihydroxyacetone phosphate (or glycerone phosphate) from glycolysis is used by the cytosolic enzyme glycerol-3-phosphate dehydrogenase [NAD(+)] to synthesize sn-glycerol 3-phosphate. Second, the mitochondrial outer membrane enzyme glycerol-3-phosphate acyltransferase esterifies an acyl-group to the sn-1 position of sn-glycerol 3-phosphate to form 1-acyl-sn-glycerol 3-phosphate (lysophosphatidic acid or LPA). Third, the enzyme 1-acyl-sn-glycerol-3-phosphate acyltransferase converts LPA into phosphatidic acid (PA or 1,2-diacyl-sn-glycerol 3-phosphate) by esterifying an acyl-group to the sn-2 position of the glycerol backbone. PA is then transferred to the inner mitochondrial membrane to continue cardiolipin synthesis. Fourth, magnesium-dependent phosphatidate cytidylyltransferase catalyzes the conversion of PA into CDP-diacylglycerol. Fifth, CDP-diacylglycerol--glycerol-3-phosphate 3-phosphatidyltransferase synthesizes phosphatidylglycerophosphate (PGP). Sixth, phosphatidylglycerophosphatase and protein-tyrosine phosphatase dephosphorylates PGP to form phosphatidylglycerol (PG). Last, cardiolipin synthase catalyzes the synthesis of cardiolipin by transferring a phosphatidyl group from a second CDP-diacylglycerol to PG. It requires a divalent metal cation cofactor.

## Reactions among these elements
1. Cytidine triphosphate + PA(22:5(7Z,10Z,13Z,16Z,19Z)/16:0) => Pyrophosphate + CDP-DG(22:5(7Z,10Z,13Z,16Z,19Z)/16:0); enzyme: Phosphatidate cytidylyltransferase 2 (CDS2)
2. Dihydroxyacetone phosphate + NADH => Glycerol 3-phosphate + NAD; enzyme: Glycerol-3-phosphate dehydrogenase [NAD(+)], cytoplasmic (GPD1)
3. CDP-DG(22:5(7Z,10Z,13Z,16Z,19Z)/16:0) + Glycerol 3-phosphate => PGP(22:5(7Z,10Z,13Z,16Z,19Z)/16:0) + Cytidine monophosphate; enzyme: CDP-diacylglycerol--glycerol-3-phosphate 3-phosphatidyltransferase, mitochondrial (PGS1)
4. Clupanodonoyl-CoA + Glycerol 3-phosphate => Coenzyme A + LysoPA(22:5(7Z,10Z,13Z,16Z,19Z)/0:0); enzyme: Glycerol-3-phosphate acyltransferase (GPAM)

## Proteins
Glycerol-3-phosphate dehydrogenase [NAD(+)], cytoplasmic (GPD1, P21695); 1-Acyl-sn-glycerol-3-phosphate acyltransferase epsilon (AGPAT5, Q9NUQ2); Phosphatidate cytidylyltransferase 2 (CDS2, O95674); CDP-diacylglycerol--glycerol-3-phosphate 3-phosphatidyltransferase, mitochondrial (PGS1, Q32NB8); Phosphatidylglycerophosphatase and protein-tyrosine phosphatase 1 (PTPMT1, Q8WUK0); Cardiolipin synthase (CRLS1, Q9UJA2); Glycerol-3-phosphate acyltransferase

## Genes in the diagram
GPAM

## Metabolites
CDP-DG(22:5(7Z,10Z,13Z,16Z,19Z)/16:0); Clupanodonoyl-CoA; Coenzyme A; Cytidine monophosphate; Cytidine triphosphate; Dihydroxyacetone phosphate; Glycerol 3-phosphate; Hydrogen Ion; LysoPA(22:5(7Z,10Z,13Z,16Z,19Z)/0:0); NAD; NADH; PA(22:5(7Z,10Z,13Z,16Z,19Z)/16:0); PG(16:0/16:0); PGP(22:5(7Z,10Z,13Z,16Z,19Z)/16:0); Phosphate; Pyrophosphate; Water

## References
PMID 16678169, PMID 21173190, PMID 22409430, PMID 18238778, PMID 24549054, PMID 7772607, PMID 14702039, PMID 17974005